aerobic respiration III (alternative oxidase pathway) in an organism or community that the file does not name
Subsystem of filtered-Reactions.tbl (DriesClose/Validation-PaRMMoSaHN), a genome-scale metabolic model of an organism or community that the file does not name. It holds 6 reactions and 1 gene.

1. fumarate reductase (rxn08527_c0), EC 1.3.5.4
   Fumarate + Menaquinol 8 => Succinate + Menaquinone 8  (cytosol)
   Genes: KMAKEL_16890

2. fumarate reductase complex (i.e. FRD, involved in anaerobic respiration, repressed in aerobic respiration) (rxn09272_c0), EC 1.3.5.1
   Succinate + Ubiquinone-8 => Fumarate + Ubiquinol-8  (cytosol)
   Genes: KMAKEL_16890

3. fumarate reductase (rxn08528_c0), EC 1.3.5.4
   Fumarate + 2-Demethylmenaquinol 8 => Succinate + 2-Demethylmenaquinone 8  (cytosol)
   Genes: KMAKEL_16890

4. Succinic dehydrogenase (rxn09417_c0), EC 1.3.5.1
   Succinate + Ubiquinone-6 => Fumarate + Ubiquinol-6  (cytosol)
   Genes: KMAKEL_16890

5. succinate dehydrogenase (menaquinol 7:0 proton) (rxn13706_c0), EC 1.3.5.4
   Fumarate [cytosol] + mql7 [extracellular space] <=> Succinate [cytosol] + Menaquinone 7 [extracellular space]
   Genes: KMAKEL_16890

6. succinate dehydrogenase (methylmenaquinol 7: 0proton) (rxn13707_c0), EC 1.3.5.4
   Fumarate [cytosol] + methymenaquinol 7 [extracellular space] => Succinate [cytosol] + methylmenaquinone 7 [extracellular space]
   Genes: KMAKEL_16890